ModelinRefCondition_pre5 (SystemsBioinformatics/cbmpy): Tyrosine, Tryptophan, and Phenylalanine Metabolism
Organism: an organism or community that the file does not name
19 reactions.
The model file names no subsystems; reactions are grouped by the subsystem or pathway that their identifiers have in BiGG, VMH, KEGG or MetaCyc, so a group may be only a fragment of its pathway.

1. tyrosine transaminase (TYRTA), EC 2.6.1.1, 2.6.1.5, 2.6.1.57
   2-Oxoglutarate + L-Tyrosine <-> 3-(4-Hydroxyphenyl)pyruvate + L-Glutamate  (cytosol)

2. phenylalanine transaminase (PHETA1), EC 2.6.1.1, 2.6.1.5, 2.6.1.57
   2-Oxoglutarate + L-Phenylalanine <-> L-Glutamate + Phenylpyruvate  (cytosol)

3. shikimate kinase (SHKK), EC 2.7.1.71
   ATP + Shikimate -> ADP + H+ + Shikimate 5-phosphate  (cytosol)

4. chorismate synthase (CHORS), EC 4.2.3.5
   5-O-(1-Carboxyvinyl)-3-phosphoshikimate -> Phosphate + chorismate  (cytosol)

5. anthranilate synthase (ANS), EC 4.1.3.27
   L-Glutamine + chorismate -> H+ + L-Glutamate + Pyruvate + Anthranilate  (cytosol)

6. anthranilate phosphoribosyltransferase (ANPRT), EC 2.4.2.18
   5-Phospho-alpha-D-ribose 1-diphosphate + Anthranilate -> Diphosphate + N-(5-Phospho-D-ribosyl)anthranilate  (cytosol)

7. phosphoribosylanthranilate isomerase (irreversible) (PRAIi), EC 5.3.1.24
   N-(5-Phospho-D-ribosyl)anthranilate -> 1-(2-Carboxyphenylamino)-1-deoxy-D-ribulose 5-phosphate  (cytosol)

8. indole-3-glycerol-phosphate synthase (IGPS), EC 4.1.1.48
   H+ + 1-(2-Carboxyphenylamino)-1-deoxy-D-ribulose 5-phosphate -> CO2 + H2O + C'-(3-Indolyl)-glycerol 3-phosphate  (cytosol)

9. Tryptophan synthase (indoleglycerol phosphate) (TRPS3), EC 4.1.2.8, 4.2.1.20
   C'-(3-Indolyl)-glycerol 3-phosphate -> Glyceraldehyde 3-phosphate + Indole  (cytosol)

10. Tryptophan synthase (indole) (TRPS2), EC 4.2.1.122, 4.2.1.20
   Indole + L-Serine <-> L-Tryptophan + H2O  (cytosol)

11. tryptophan synthase (indoleglycerol phosphate) (TRPS1), EC 4.2.1.20
   L-Serine + C'-(3-Indolyl)-glycerol 3-phosphate -> H2O + Glyceraldehyde 3-phosphate + L-Tryptophan  (cytosol)

12. chorismate mutase (CHORM), EC 5.4.99.5
   chorismate -> Prephenate  (cytosol)

13. prephenate dehydratase (PPNDH), EC 4.2.1.51, 4.2.1.91
   H+ + Prephenate -> CO2 + H2O + Phenylpyruvate  (cytosol)

14. prephenate dehydrogenase (PPND), EC 1.3.1.12
   NAD+ + Prephenate -> NADH + 3-(4-Hydroxyphenyl)pyruvate + CO2  (cytosol)

15. amidase (AMID3), EC 3.5.1.4
   H2O + Indole-3-acetamide -> Ammonium + Indole-3-acetate  (cytosol)

16. amidase (AMID2), EC 3.5.1.11, 3.5.1.4
   H2O + 2-Phenylacetamide -> Ammonium + Phenylacetic acid  (cytosol)

17. 3-deoxy-D-arabino-heptulosonate 7-phosphate synthetase (DDPA), EC 2.5.1.54
   H2O + D-Erythrose 4-phosphate + Phosphoenolpyruvate -> Phosphate + 2-Dehydro-3-deoxy-D-arabino-heptonate 7-phosphate  (cytosol)

18. 3-dehydroquinate synthase (DHQS), EC 4.2.3.4
   2-Dehydro-3-deoxy-D-arabino-heptonate 7-phosphate -> Phosphate + 3-Dehydroquinate  (cytosol)

19. 3-dehydroquinate dehydratase, irreversible (DHQTi), EC 4.2.1.10
   3-Dehydroquinate -> H2O + 3-Dehydroshikimate  (cytosol)